PlantCoreMetabolism v2.0.0 (cropsinsilico/tissue-specific-FBA-models): cysteinebiosynthesisI
Organism: an organism or community that the file does not name
4 reactions.

1. SERINE-O-ACETTRAN-RXN:Serine O-acetyltransferase (SERINE_O_ACETTRAN_RXN_c), EC 2.3.1.30
   ACETYL-COA + L-Serine => CO-A + O-Acetyl-L-serine  (cytoplasm)

2. ACSERLY-RXN:Cysteine synthase (ACSERLY_RXN_c), EC 2.5.1.47
   O-Acetyl-L-serine + 0.15 bHS + 0.85 H2S => 0.15 H+ + L-Cysteine + Acetate  (cytoplasm)

3. SERINE-O-ACETTRAN-RXN:Serine O-acetyltransferase (SERINE_O_ACETTRAN_RXN_p), EC 2.3.1.30
   L-Serine + ACETYL-COA => CO-A + O-Acetyl-L-serine  (plastid)

4. ACSERLY-RXN:Cysteine synthase (ACSERLY_RXN_p), EC 2.5.1.47
   H2S + O-Acetyl-L-serine => Acetate + L-Cysteine  (plastid)